SRR9206111.asm1 (Gibbons-Lab/2021_microbiome_course_data): Anaplerotic Reactions
Organism: an organism or community that the file does not name
4 reactions and 4 genes.
The model file names no subsystems; reactions are grouped by the subsystem or pathway that their identifiers have in BiGG, VMH, KEGG or MetaCyc, so a group may be only a fragment of its pathway.

- L-Malate + NAD+ => CO2 + NADH + Pyruvate in the cytosol. Malic enzyme (NAD) (EC 1.1.1.38, 1.1.1.39), encoded by k141_353_61. Rhea 12653, 12654; KEGG R00214; MetaNetX MNXR101446.
- L-Malate + NADP+ => CO2 + NADPH + Pyruvate in the cytosol. Malic enzyme (NADP) (EC 1.1.1.40), encoded by k141_353_61. Rhea 18253, 18254; KEGG R00216; MetaNetX MNXR101443.
- H2O + Diphosphate => H+ + 2 Phosphate in the cytosol. Inorganic diphosphatase (EC 3.6.1.1), encoded by k141_1103_89 or k141_1323_118. Rhea 24576, 24577; KEGG R00004; MetaNetX MNXR100808.
- ATP + Oxaloacetate => ADP + CO2 + Phosphoenolpyruvate in the cytosol. Phosphoenolpyruvate carboxykinase (EC 4.1.1.49), encoded by k141_722_100. Rhea 18617, 18618; KEGG R00341; MetaNetX MNXR103099.

Genes: k141_353_61, k141_1103_89, k141_1323_118, k141_722_100